Purine synthesis in Lactobacillus rhamnosus HN001
Subsystem of AGORA2 Lactobacillus rhamnosus HN001, a genome-scale metabolic model of Lactobacillus rhamnosus HN001, version 2.01. It holds 11 reactions and 14 genes.
Reactions are grouped by the subsystem they have in other AGORA2 strains.

reaction | equation | compartment | EC | gene rule | PMID
adenylsuccinate lyase | N6-(1,2-Dicarboxyethyl)-AMP <=> AMP + Fumarate | cytoplasm | 4.3.2.2 | WP_005685819.1 or LRH_RS06355 or WP_005685819.1 or LRH_RS06355 | -
adenylosuccinate lyase | (S)-2-[5-Amino-1-(5-phospho-D-ribosyl)imidazole-4-carboxamido]succinate <=> 5-Amino-1-(5-Phospho-D-ribosyl)imidazole-4-carboxamide + Fumarate | cytoplasm | 4.3.2.2 | LRH_RS06355 or WP_005685819.1 or LRH_RS06355 or WP_005685819.1 | -
Phosphoribosylaminoimidazolecarboxamide Formyltransferase | 10-Formyltetrahydrofolate + 5-Amino-1-(5-Phospho-D-ribosyl)imidazole-4-carboxamide <=> 5-Formamido-1-(5-phospho-D-ribosyl)imidazole-4-carboxamide + 5,6,7,8-Tetrahydrofolate | cytoplasm | 2.1.2.3 | 486408.6.1154_12.peg | -
IMP Cyclohydrolase | H2O + IMP <=> 5-Formamido-1-(5-phospho-D-ribosyl)imidazole-4-carboxamide | cytoplasm | 2.1.2.3, 3.5.4.10 | 486408.6.1154_12.peg | -
Glutamine Phosphoribosyldiphosphate Amidotransferase | L-glutamine + H2O + 5-Phospho-alpha-D-ribose 1-diphosphate => L-glutamate + Diphosphate + 5-Phospho-beta-D-ribosylamine | cytoplasm | 2.4.2.14 | 486408.6.1151.peg | -
phosphoribosylglycinamide synthetase | ATP + Glycine + 5-Phospho-beta-D-ribosylamine => ADP + N1-(5-Phospho-D-ribosyl)glycinamide + H+ + phosphate | cytoplasm | 6.3.4.13 | 486408.6.1155.peg | -
phosphoribosylglycinamide formyltransferase, irreversible | 10-Formyltetrahydrofolate + N1-(5-Phospho-D-ribosyl)glycinamide => N2-Formyl-N1-(5-phospho-D-ribosyl)glycinamide + H+ + 5,6,7,8-Tetrahydrofolate | cytoplasm | 2.1.2.2 | 486408.6.1153_3.peg | -
Phosphoribosylformylglycinamidine Synthase | ATP + N2-Formyl-N1-(5-phospho-D-ribosyl)glycinamide + L-glutamine + H2O => ADP + 2-(Formamido)-N1-(5-phospho-D-ribosyl)acetamidine + L-glutamate + H+ + phosphate | cytoplasm | 6.3.5.3 | 486408.6.1148_7.peg or 486408.6.1149_6.peg or 486408.6.1150_5.peg | -
phosphoribosylaminoimidazole synthase | ATP + 2-(Formamido)-N1-(5-phospho-D-ribosyl)acetamidine => ADP + 5-amino-1-(5-phospho-D-ribosyl)imidazole + 2 H+ + phosphate | cytoplasm | 6.3.3.1 | 486408.6.1152_8.peg | -
Phosphoribosylaminoimidazole carboxylase | 5-amino-1-(5-phospho-D-ribosyl)imidazole + ATP + Bicarbonate => 5-amino-1-(5-phospho-D-ribosyl)imidazole-4-carboxylate + ADP + H+ + phosphate | cytoplasm | 4.1.1.21 | 486408.6.1145_22.peg or 486408.6.1146_9.peg or 486408.6.1454_9.peg | -
phosphoribosylaminoimidazolesuccinocarboxamide synthase | 5-amino-1-(5-phospho-D-ribosyl)imidazole-4-carboxylate + L-aspartate + ATP => (S)-2-[5-Amino-1-(5-phospho-D-ribosyl)imidazole-4-carboxamido]succinate + ADP + H+ + phosphate | cytoplasm | 6.3.2.6 | 486408.6.1147_10.peg | -

Genes: WP_005685819.1, LRH_RS06355, 486408.6.1154_12.peg, 486408.6.1145_22.peg, 486408.6.1146_9.peg, 486408.6.1454_9.peg, 486408.6.1153_3.peg, 486408.6.1151.peg, 486408.6.1155.peg, 486408.6.1152_8.peg, 486408.6.1147_10.peg, 486408.6.1148_7.peg, 486408.6.1149_6.peg, 486408.6.1150_5.peg